SGB_006 (petemeng/metagenomics-best-practices): starch biosynthesis
Organism: an organism or community that the file does not name
13 reactions and 7 genes.

1. ATP:alpha-D-glucose-1-phosphate adenylyltransferase, EC 2.7.7.27
   ATP + Glucose-1-phosphate <=> PPi + ADPglucose  (cytosol)
   Genes: SGB_006__k141_48936_3

2. alpha-D-Glucose 1-phosphate 1,6-phosphomutase, EC 5.4.2.2
   Glucose-1-phosphate <=> D-glucose-6-phosphate  (cytosol)
   Genes: SGB_006__k141_12393_5 or SGB_006__k141_52449_5

3. D-glucose-6-phosphate aldose-ketose-isomerase, EC 5.3.1.9
   D-glucose-6-phosphate <=> D-fructose-6-phosphate  (cytosol)
   Genes: SGB_006__k141_396_6

4. beta-D-Glucose 6-phosphate ketol-isomerase, EC 5.3.1.9
   beta-D-Glucose 6-phosphate <=> D-fructose-6-phosphate  (cytosol)
   Genes: SGB_006__k141_396_6

5. alpha-D-Glucose 6-phosphate ketol-isomerase, EC 5.3.1.9
   D-glucose-6-phosphate <=> beta-D-Glucose 6-phosphate  (cytosol)
   Genes: SGB_006__k141_396_6

6. alpha-D-glucose 1,6-phosphomutase, EC 5.4.2.2
   Glucose-1-phosphate <=> beta-D-Glucose 6-phosphate  (cytosol)
   Genes: SGB_006__k141_12393_5 or SGB_006__k141_52449_5

7. D-Ribose 1,5-phosphomutase, EC 5.4.2.7
   Ribose 1-phosphate <=> ribose-5-phosphate  (cytosol)
   Genes: SGB_006__k141_12393_5 or SGB_006__k141_27611_5 or SGB_006__k141_52449_5

8. alpha-D-Hexose 1-phosphate 1,6-phosphomutase, EC 5.4.2.2
   alpha-D-Hexose 1-phosphate <=> alpha-D-Hexose 6-phosphate  (cytosol)
   Genes: SGB_006__k141_12393_5 or SGB_006__k141_52449_5

9. 1,4-alpha-glucan branching enzyme (glycogen -> bglycogen), EC 2.4.1.18
   branching glycogen => Glycogen  (cytosol)
   Genes: SGB_006__k141_256_4

10. 1,4-alpha-glucan branching enzyme, EC 2.4.1.18
   Amylose <=> Glycogen  (cytosol)
   Genes: SGB_006__k141_256_4

11. D-Ribose 1,5-phosphomutase, EC 5.4.2.7
   Ribose 1-phosphate <=> alpha-D-Ribose 5-phosphate  (cytosol)
   Genes: SGB_006__k141_12393_5 or SGB_006__k141_27611_5 or SGB_006__k141_52449_5

12. alpha-D-Glucose 6-phosphate ketol-isomerase, EC 5.3.1.9
   6-O-phosphonato-alpha-D-glucopyranose <=> 6-O-phosphonato-beta-D-fructofuranose  (cytosol)
   Genes: SGB_006__k141_396_6

13. debranching enzyme, glycogen α-1,6-glucanohydrolase, EC 3.2.1.68
   H2O + Glycogen => Maltose + Amylotriose  (extracellular space)
   Genes: SGB_006__k141_256_3

Genes: SGB_006__k141_396_6, SGB_006__k141_48936_3, SGB_006__k141_12393_5, SGB_006__k141_52449_5, SGB_006__k141_27611_5, SGB_006__k141_256_4, SGB_006__k141_256_3